Ubiquinone and other terpenoid-quinone biosynthesis in Clostridium bornimense
Subsystem of KBase model GCF_000577895.1, a genome-scale metabolic model of Clostridium bornimense. It holds 13 reactions and 10 genes.
The model file names no subsystems; reactions are grouped by the subsystem or pathway that their identifiers have in BiGG, VMH, KEGG or MetaCyc, so a group may be only a fragment of its pathway.

- S-Adenosyl-L-methionine + 2-Octaprenyl-6-methoxy-1,4-benzoquinone => S-Adenosyl-homocysteine + H+ + 2-Octaprenyl-3-methyl-6-methoxy-1,4-benzoquinone in the cytosol. rxn03397_c0 (EC 2.1.1.201), encoded by CM240_RS14625 and CM240_RS11105. KEGG R04990.
- NADPH + O2 + H+ + 2-Octaprenyl-3-methyl-6-methoxy-1,4-benzoquinone => H2O + NADP + 2-Octaprenyl-3-methyl-5-hydroxy-6-methoxy-1,4-benzoquinone in the cytosol. 2-Octaprenyl-3-methyl-6-methoxy-1,4-benzoquinone ,NADPH2:oxygen oxidoreductase (EC 1.14.13.-), no gene assigned. KEGG R06146.
- S-Adenosyl-L-methionine + 2-Octaprenyl-3-methyl-5-hydroxy-6-methoxy-1,4-benzoquinone => S-Adenosyl-homocysteine + H+ + Ubiquinone-8 in the cytosol. 3-demethylubiquinone-9 3-o-methyltransferase (EC 2.1.1.64), no gene assigned. KEGG R05614.
- 2-Oxoglutarate + L-Tyrosine <=> L-Glutamate + p-hydroxyphenylpyruvate in the cytosol. L-Tyrosine:2-oxoglutarate aminotransferase (EC 2.6.1.1, 2.6.1.5, 2.6.1.57), encoded by (CM240_RS02340 and CM240_RS03890 and CM240_RS10015 and CM240_RS00945 and CM240_RS08340 and CM240_RS02070) or CM240_RS02340 or (CM240_RS09010 and CM240_RS02355). KEGG R00734.
- S-Adenosyl-L-methionine + Demethylphylloquinone => S-Adenosyl-homocysteine + H+ + Vitamin K1 in the cytosol. rxn04674 (EC 2.1.1.163), encoded by CM240_RS14625 and CM240_RS11105. KEGG R06859.
- Chorismate => Pyruvate + 4-Hydroxybenzoate in the cytosol. chorismate pyruvate-lyase (4-hydroxybenzoate-forming) (EC 4.1.3.40), no gene assigned. KEGG R01302.
- 4-Hydroxybenzoate + Farnesylfarnesylgeraniol => PPi + H+ + 3-Octaprenyl-4-hydroxybenzoate in the cytosol. all-trans-octaprenyl-diphosphate:4-hydroxybenzoate 3-octaprenyltransferase (EC 2.5.1.-, 2.5.1.39), no gene assigned. KEGG R05615.
- H+ + 3-Octaprenyl-4-hydroxybenzoate => CO2 + 2-Octaprenylphenol in the cytosol. 3-octaprenyl-4-hydroxybenzoate carboxy-lyase (EC 4.1.1.-), no gene assigned. KEGG R04986.
- SHCHC => H2O + Succinylbenzoate in the cytosol. (1R,6R)-6-hydroxy-2-succinylcyclohexa-2,4-diene-1-carboxylate hydrolyase (2-succinylbenzoate-forming) (EC 4.2.1.113), no gene assigned. KEGG R04031.
- ATP + CoA + Succinylbenzoate => PPi + AMP + H+ + Succinylbenzoyl-CoA in the cytosol. O-Succinylbenzoate:CoA ligase (AMP-forming) (EC 6.2.1.26), no gene assigned. KEGG R04030.
- Succinylbenzoyl-CoA => CoA + 1-4-Dihydroxy-2-naphthoate in the cytosol. O-Succinylbenzoyl-CoA 1,4-dihydroxy-2-naphthoate-lyase (EC 4.1.3.36), no gene assigned. KEGG R04150.
- S-Adenosyl-L-methionine + 2-Octaprenyl-6-hydroxyphenol => S-Adenosyl-homocysteine + H+ + 2-Octaprenyl-6-methoxyphenol in the cytosol. S-adenosyl-L-methionine:3-(all-trans-octaprenyl)benzene-1,2-diol 2-O-methyltransferase (EC 2.1.1.222), no gene assigned. KEGG R04988.
- Chorismate => Isochorismate in the cytosol. Chorismate hydroxymutase (EC 5.4.4.2, 5.4.99.6), no gene assigned. KEGG R01717.